Nostoc-punctiforme (paromita98/RECONSTRUCTION-OF-GENOME-SCALE-METABOLIC-MODEL): phosphatidylcholine biosynthesis II
Organism: Nostoc punctiforme
9 reactions and 1 gene.

1. CTP:choline-phosphate cytidylyltransferase (rxn01380_c0), EC 2.7.7.15
   CTP + Phosphocholine <=> PPi + CDPcholine  (cytosol)
   KEGG R01890; MetaNetX MNXR96686

2. CDP-choline:1,2-diacyl-sn-glycerol cholinephosphotransferase (rxn05971_c0), EC 2.7.8.2, 2.7.8.16
   CDPcholine + 1,2-Diacyl-sn-glycerol => H+ + CMP + Lecithin  (cytosol)
   KEGG R01321; MetaNetX MNXR106923

3. CDP-choline:1-alkyl-2-acetylglycerol cholinephosphotransferase (rxn06652_c0), EC 2.7.8.2, 2.7.8.16
   CDPcholine + 1-Alkyl-2-acetyl-sn-glycerol <=> H+ + CMP + 2-Acetyl-1-alkyl-sn-glycero-3-phosphocholine  (cytosol)
   KEGG R04321; MetaNetX MNXR108810

4. rxn07266 (rxn07266_c0), EC 2.7.8.2, 2.7.8.16
   CDPcholine + 1-Alkyl-2-acylglycerol <=> H+ + CMP + 1-Radyl-2-acyl-sn-glycero-3-phosphocholine  (cytosol)
   MetaNetX MNXR95531

5. CTP:choline-phosphate cytidylyltransferase (rxn01885_c0), EC 2.7.7.15
   CTP + 2-Trimethylaminoethylphosphonate <=> PPi + CMP-2-trimethylaminoethylphosphonate  (cytosol)
   KEGG R02590; MetaNetX MNXR107600

6. CMP-N-trimethyl-2-aminoethylphosphonate:1,2-diacylglycerol cholinephosphotransferase (rxn06812_c0), EC 2.7.8.2, 2.7.8.16
   CMP-2-trimethylaminoethylphosphonate + 1,2-Diacyl-sn-glycerol <=> H+ + CMP + Diacylglyceryl-2-trimethylaminoethylphosphonate  (cytosol)
   KEGG R04922; MetaNetX MNXR109221

7. S-Adenosyl-L-methionine:ethanolamine-phosphate N-methyltransferase (rxn01478_c0), EC 2.1.1.103
   S-Adenosyl-L-methionine + Phosphoethanolamine <=> H+ + S-Adenosyl-homocysteine + N-Methylethanolamine phosphate  (cytosol)
   Genes: NC_010628_1_5237567_5236542
   KEGG R02037; MetaNetX MNXR105345

8. S-Adenosyl-L-methionine:phosphodimethylethanolamine N-methyltransferase (rxn04682_c0), EC 2.1.1.103
   H+ + S-Adenosyl-homocysteine + Phosphocholine => S-Adenosyl-L-methionine + Phosphodimethylethanolamine  (cytosol)
   Genes: NC_010628_1_5237567_5236542
   KEGG R06869; MetaNetX MNXR105386

9. S-Adenosyl-L-methionine:methylethanolamine phosphate N-methyltransferase (rxn04681_c0), EC 2.1.1.103
   S-Adenosyl-L-methionine + N-Methylethanolamine phosphate => H+ + S-Adenosyl-homocysteine + Phosphodimethylethanolamine  (cytosol)
   Genes: NC_010628_1_5237567_5236542
   KEGG R06868; MetaNetX MNXR105385